One subsystem of AGORA2 Staphylococcus aureus subsp aureus 21333, a genome-scale metabolic model of Staphylococcus aureus subsp aureus 21333, version 2.01: 5 reactions and 4 genes.

1. beta-fructofuranosidase, EC 3.2.1.26
   H2O + Sucrose 6-phosphate → D-Fructose + D-Glucose 6-phosphate  (cytosol)

2. Alpha-Glucosidase, EC 3.2.1.20
   H2O + Maltose → 2 D-glucose  (cytosol)
   Genes: SA21333_RS15305

3. maltose-6-phosphate hydrolase, EC 3.2.1.122
   H2O + Maltose 6-phosphate → D-Glucose 6-phosphate + D-glucose  (cytosol)

4. maltose O-acetyltransferase, EC 2.3.1.79
   Acetyl-CoA + Maltose ⇌ Acetyl-maltose + CoA  (cytosol)
   Genes: SA21333_RS05995 or SA21333_RS14805

5. trehalose-6-phosphate hydrolase, EC 3.2.1.93
   H2O + alpha,alpha-Trehalose 6-phosphate → D-Glucose 6-phosphate + D-glucose  (cytosol)
   Genes: SA21333_RS10980

Genes: SA21333_RS15305, SA21333_RS05995, SA21333_RS14805, SA21333_RS10980

Subsystem: Starch and sucrose metabolism